Miscellaneous in Enterococcus faecalis JH1
Subsystem of AGORA2 Enterococcus faecalis JH1, a genome-scale metabolic model of Enterococcus faecalis JH1, version 2.01. It holds 13 reactions and 21 genes.

1. Amide hydrolase
   Amide + H2O <=> R total + Ammonium  (cytosol)
   Genes: (EFIG_RS18075 or EFIG_RS10570) or (EFIG_RS20200 or WP_002367364.1 or WP_002355428.1)

2. cyclic 2,3-diphosphoglycerate synthase
   2,3-bisphosphonato-D-glycerate(5-) + ATP + H+ <=> ADP + Cyclic 2,3-bisphospho-D-glycerate + phosphate  (cytosol)
   Genes: EFIG_RS12570 or WP_002359233.1

3. D-Glyceraldehyde 3-phosphate phosphatase
   L-arginine + Glyceraldehyde 3-phosphate <=> H+ + L-N2-(2-Carboxyethyl)arginine + phosphate  (cytosol)
   Genes: WP_002356562.1 or EFIG_RS18200 or WP_002357969.1 or EFIG_RS09235

4. Carboxylic Acid Dissociation, EC 4.2.1.1
   CO2 + H2O <=> H+ + Bicarbonate  (cytosol)
   Genes: WP_002381850.1

5. Peptidylproline Cis-Trans-Isomerase, EC 5.2.1.8
   Peptidylproline-(Omega=0) <=> Peptidylproline-(Omega=180)  (cytosol)
   Genes: WP_033623942.1

6. alcohol:NAD+ oxidoreductase
   2-Hydroxymethylnaphthalene + NAD+ <=> 2-Naphthaldehyde + H+ + NADH  (cytosol)
   Genes: EFIG_RS14705 or WP_002365378.1 or EFIG_RS08260 or WP_002357501.1

7. alcohol:NAD+ oxidoreductase
   1-Hydroxymethylnaphthalene + NAD+ <=> 1-Naphthaldehyde + H+ + NADH  (cytosol)
   Genes: WP_002365378.1 or EFIG_RS08260 or WP_002357501.1 or EFIG_RS14705

8. primary_alcohol:NAD+ oxidoreductase
   Primary alcohol + NAD+ <=> Aldehyde + H+ + NADH  (cytosol)
   Genes: WP_002357501.1 or EFIG_RS08260 or WP_002365378.1 or EFIG_RS14705

9. [Acetyl-CoA carboxylase] phosphate phosphohydrolase
   [Acetyl-CoA carboxylase] phosphate + H2O <=> [Acetyl-CoA carboxylase] + H+ + phosphate  (cytosol)
   Genes: WP_002399081.1

10. Peroxidase (Multiple Substrates), EC 1.11.1.21, 1.11.1.6, 1.11.1.7
   Hydrogen peroxide + methanol => formaldehyde + 2 H2O  (cytosol)
   Genes: WP_002365671.1 or EFIG_RS14530

11. Secondary_alcohol:NAD+ oxidoreductase
   Secondary alcohol + NAD+ <=> H+ + Ketone + NADH  (cytosol)
   Genes: WP_002365378.1 or WP_002357501.1 or EFIG_RS08260 or EFIG_RS14705

12. CTP:D-Tagatose 6-Phosphate 1-Phosphotransferase
   D-tagatofuranose 6-phosphate(2-) + CTP <=> D-tagatofuranose 1,6-bisphosphate(4-) + CDP + H+  (cytosol)
   Genes: EFIG_RS07450

13. ITP:D-Tagatose 6-Phosphate 1-Phosphotransferase
   D-tagatofuranose 6-phosphate(2-) + ITP(3-) <=> D-tagatofuranose 1,6-bisphosphate(4-) + H+ + IDP(3-)  (cytosol)
   Genes: EFIG_RS07450

Genes: EFIG_RS18075, EFIG_RS10570, EFIG_RS20200, WP_002367364.1, WP_002355428.1, EFIG_RS12570, WP_002359233.1, WP_002356562.1, EFIG_RS18200, WP_002357969.1, EFIG_RS09235, WP_002381850.1, WP_033623942.1, EFIG_RS14705, WP_002365378.1, EFIG_RS08260, WP_002357501.1, WP_002399081.1, WP_002365671.1, EFIG_RS14530, EFIG_RS07450